# Penicillin and cephalosporin biosynthesis - Rhodococcus sp. WAY2
KEGG pathway rhwy00311
Organism: Rhodococcus sp. WAY2 (Prokaryotes > Bacteria > Actinomycetota > Rhodococcus)
Genes are placed on KEGG's reference pathway by orthology. The organism may not use every step.
Only part of this genome's gene assignments is listed here.
Class: Metabolism > Biosynthesis of other secondary metabolites

## Reactions
Penicillin => Penicilloic acid. Penicillin + H2O <=> Penicilloic acid (R06363, EC 3.5.2.6). Catalysed by beta-lactamase class A: bla (GFS60_02936).
